# De Novo Triacylglycerol Biosynthesis TG(20:3(5Z,8Z,11Z)/22:4(7Z,10Z,13Z,16Z)/24:1(15Z)) (SMP0076680, PW077696)

Organism: Bos taurus
Category: Metabolic

## Summary
A triglyceride (TG, triacylglycerol, TAG, or triacylglyceride) is an ester derived from glycerol and three fatty acids. Triglycerides are the main constituents of body fat in humans and other animals, as well as vegetable fat. They are also present in the blood to enable the bidirectional transference of adipose fat and blood glucose from the liver, and are a major component of human skin oils (Wikipedia). De novo biosynthesis of triglycerides is also known as the phosphatidic acid pathway, and it is mainly associated with the liver and adipose tissue. All membrane-localized enzymes are coloured dark green in the image. First, dihydroxyacetone phosphate (or glycerone phosphate) from glycolysis is used by the cytosolic enzyme glycerol-3-phosphate dehydrogenase [NAD(+)] to synthesize sn-glycerol 3-phosphate. Second, the mitochondrial outer membrane enzyme glycerol-3-phosphate acyltransferase esterifies an acyl-group to the sn-1 position of sn-glycerol 3-phosphate to form 1-acyl-sn-glycerol 3-phosphate (lysophosphatidic acid or LPA). The next three steps are localized to the endoplasmic reticulum membrane. The enzyme 1-acyl-sn-glycerol-3-phosphate acyltransferase converts LPA into phosphatidic acid (1,2-diacyl-sn-glycerol 3-phosphate) by esterifying an acyl-group to the sn-2 position of the glycerol backbone. Next, magnesium-dependent phosphatidate phosphatase catalyzes the conversion of phosphatidic acid into diacylglycerol. Last, the enzyme diacylglycerol O-acyltransferase synthesizes triacylglycerol from diacylglycerol and a fatty acyl-CoA.

## Reactions
1. NADH + Dihydroxyacetone phosphate + Hydrogen Ion => NAD + Glycerol 3-phosphate; catalyst: Glycerol-3-phosphate dehydrogenase [NAD(+)], cytoplasmic (GPD1)
2. Meadoyl-CoA + Glycerol 3-phosphate => Coenzyme A + LPA(20:3(5Z,8Z,11Z)/0:0); catalyst: Dihydroxyacetone phosphate acyltransferase (GNPAT)
3. Transport: LPA(20:3(5Z,8Z,11Z)/0:0) [Mitochondrial Outer Membrane] => LPA(20:3(5Z,8Z,11Z)/0:0) [Endoplasmic Reticulum Membrane]
4. LPA(20:3(5Z,8Z,11Z)/0:0) + Adrenoyl-CoA => Coenzyme A + PA(20:3(5Z,8Z,11Z)/22:4(7Z,10Z,13Z,16Z)); catalyst: 1-acyl-sn-glycerol-3-phosphate acyltransferase alpha (AGPAT1)
5. Water + PA(20:3(5Z,8Z,11Z)/22:4(7Z,10Z,13Z,16Z)) => DG(20:3(5Z,8Z,11Z)/22:4(7Z,10Z,13Z,16Z)/0:0) + Phosphate; catalyst: Lipin 1 (LPIN1)
6. Nervonoyl-CoA + DG(20:3(5Z,8Z,11Z)/22:4(7Z,10Z,13Z,16Z)/0:0) => Coenzyme A + TG(20:3(5Z,8Z,11Z)/22:4(7Z,10Z,13Z,16Z)/24:1(15Z)); catalyst: Diacylglycerol O-acyltransferase 1 (DGAT1)

## Linked pathways
Glycolysis via Dihydroxyacetone phosphate

## Proteins
Glycerol-3-phosphate dehydrogenase [NAD(+)], cytoplasmic (GPD1, Q5EA88); Dihydroxyacetone phosphate acyltransferase (GNPAT, A4IF87); Lipin 1 (LPIN1, E1BPE8); Diacylglycerol O-acyltransferase 1 (DGAT1, Q8MK44); 1-acyl-sn-glycerol-3-phosphate acyltransferase alpha (AGPAT1, Q95JH2)

## Metabolites
Adrenoyl-CoA; Coenzyme A; DG(20:3(5Z,8Z,11Z)/22:4(7Z,10Z,13Z,16Z)/0:0); Dihydroxyacetone phosphate; Glycerol 3-phosphate; Hydrogen Ion; LPA(20:3(5Z,8Z,11Z)/0:0); Meadoyl-CoA; NAD; NADH; Nervonoyl-CoA; PA(20:3(5Z,8Z,11Z)/22:4(7Z,10Z,13Z,16Z)); Phosphate; TG(20:3(5Z,8Z,11Z)/22:4(7Z,10Z,13Z,16Z)/24:1(15Z)); Water